Phenylobacterium-zucineum (paromita98/RECONSTRUCTION-OF-GENOME-SCALE-METABOLIC-MODEL): fatty acid salvage
Organism: Phenylobacterium zucineum
81 reactions and 7 genes.

- CoA + 3-Oxoadipyl-CoA -> Acetyl-CoA + Succinyl-CoA in the cytosol. Succinyl-CoA:acetyl-CoA C-acyltransferase (EC 2.3.1.9, 2.3.1.16), encoded by NC_011144_1_3651537_3652730 or NC_011144_1_438649_439815.
- Acetyl-CoA + Propionyl-CoA <-> CoA + 2-Methylacetoacetyl-CoA in the cytosol. acetyl-CoA:propanoyl-CoA 2-C-acetyltransferase (EC 2.3.1.9, 2.3.1.16), encoded by NC_011144_1_3651537_3652730 or NC_011144_1_438649_439815.
- Acetyl-CoA + Butyryl-CoA <-> CoA + 3-Oxohexanoyl-CoA in the cytosol. butanoyl-CoA:acetyl-CoA C-butanoyltransferase (EC 2.3.1.9, 2.3.1.16), encoded by NC_011144_1_3651537_3652730 or NC_011144_1_438649_439815.
- NAD + (S)-Hydroxyhexanoyl-CoA <-> H+ + NADH + 3-Oxohexanoyl-CoA in the cytosol. (S)-Hydroxyhexanoyl-CoA:NAD+ oxidoreductase (EC 1.1.1.35), encoded by NC_011144_1_3649523_3651433.
- Acetyl-CoA + Octanoyl-CoA <-> CoA + 3-Oxodecanoyl-CoA in the cytosol. Octanoyl-CoA:acetyl-CoA C-acyltransferase (EC 2.3.1.9, 2.3.1.16), encoded by NC_011144_1_3651537_3652730 or NC_011144_1_438649_439815.
- NAD + (S)-Hydroxydecanoyl-CoA <-> H+ + NADH + 3-Oxodecanoyl-CoA in the cytosol. (S)-Hydroxydecanoyl-CoA:NAD+ oxidoreductase (EC 1.1.1.35), encoded by NC_011144_1_3649523_3651433.
- Acetyl-CoA + Myristoyl-CoA <-> CoA + 3-Oxopalmitoyl-CoA in the cytosol. myristoyl-CoA:acetylCoA C-myristoyltransferase (EC 2.3.1.9, 2.3.1.16), encoded by NC_011144_1_3651537_3652730 or NC_011144_1_438649_439815.
- NAD + (S)-3-Hydroxyhexadecanoyl-CoA <-> H+ + NADH + 3-Oxopalmitoyl-CoA in the cytosol. (S)-3-Hydroxyhexadecanoyl-CoA:NAD+ oxidoreductase (EC 1.1.1.35), encoded by NC_011144_1_3649523_3651433.
- Acetyl-CoA + Decanoyl-CoA <-> CoA + 3-Oxododecanoyl-CoA in the cytosol. Decanoyl-CoA:acetyl-CoA C-acyltransferase (EC 2.3.1.9, 2.3.1.16), encoded by NC_011144_1_3651537_3652730 or NC_011144_1_438649_439815.
- NAD + (S)-3-Hydroxydodecanoyl-CoA <-> H+ + NADH + 3-Oxododecanoyl-CoA in the cytosol. (S)-3-Hydroxydodecanoyl-CoA:NAD+ oxidoreductase (EC 1.1.1.35), encoded by NC_011144_1_3649523_3651433.
- Acetyl-CoA + Hexanoyl-CoA <-> CoA + 3-Oxooctanoyl-CoA in the cytosol. Hexanoyl-CoA:acetyl-CoA C-acyltransferase (EC 2.3.1.9, 2.3.1.16), encoded by NC_011144_1_3651537_3652730 or NC_011144_1_438649_439815.
- NAD + (S)-Hydroxyoctanoyl-CoA <-> H+ + NADH + 3-Oxooctanoyl-CoA in the cytosol. (S)-Hydroxyoctanoyl-CoA:NAD+ oxidoreductase (EC 1.1.1.35), encoded by NC_011144_1_3649523_3651433.
- CoA + Benzoyl acetyl-CoA <-> H+ + Acetyl-CoA + Benzoyl-CoA in the cytosol. rxn03796 (EC 2.3.1.9, 2.3.1.16), encoded by NC_011144_1_3651537_3652730 or NC_011144_1_438649_439815.
- Acetyl-CoA + Acyl-CoA <-> CoA + 3-Oxoacyl-CoA in the cytosol. Acyl-CoA:acetyl-CoA C-acyltransferase (EC 2.3.1.9, 2.3.1.16), encoded by NC_011144_1_3651537_3652730 or NC_011144_1_438649_439815.
- NAD + (S)-3-Hydroxyacyl-CoA <-> H+ + NADH + 3-Oxoacyl-CoA in the cytosol. (3S)-3-Hydroxyacyl-CoA:NAD+ oxidoreductase (EC 1.1.1.35), encoded by NC_011144_1_3649523_3651433.
- Acetyl-CoA + Lauroyl-CoA <-> CoA + 3-Oxotetradecanoyl-CoA in the cytosol. Lauroyl-CoA:acetyl-CoA C-acyltransferase (EC 2.3.1.9, 2.3.1.16), encoded by NC_011144_1_3651537_3652730 or NC_011144_1_438649_439815.
- H+ + NADH + 3-Oxotetradecanoyl-CoA -> NAD + (S)-3-Hydroxytetradecanoyl-CoA in the cytosol. (S)-3-Hydroxytetradecanoyl-CoA:NAD+ oxidoreductase (EC 1.1.1.35), encoded by NC_011144_1_3649523_3651433.
- (S)-3-Hydroxytetradecanoyl-CoA <-> H2O + (2E)-Tetradecenoyl-CoA in the cytosol. (S)-3-Hydroxytetradecanoyl-CoA hydro-lyase (EC 4.2.1.17), encoded by NC_011144_1_3649514_3651364.
- Acetyl-CoA + OPC6-CoA <-> CoA + 3-Oxo-OPC8-CoA in the cytosol. rxn07681 (EC 2.3.1.9, 2.3.1.16), encoded by NC_011144_1_3651537_3652730 or NC_011144_1_438649_439815.
- NAD + 3-Hydroxy-OPC8-CoA <-> H+ + NADH + 3-Oxo-OPC8-CoA in the cytosol. rxn07680 (EC 1.1.1.35), encoded by NC_011144_1_3649523_3651433.
- Acetyl-CoA + OPC4-CoA <-> CoA + 3-Oxo-OPC6-CoA in the cytosol. rxn07685 (EC 2.3.1.9, 2.3.1.16), encoded by NC_011144_1_3651537_3652730 or NC_011144_1_438649_439815.
- NAD + 3-Hydroxy-OPC6-CoA <-> H+ + NADH + 3-Oxo-OPC6-CoA in the cytosol. rxn07684 (EC 1.1.1.35), encoded by NC_011144_1_3649523_3651433.
- Acetyl-CoA + (+)-7-Isojasmonic acid CoA <-> CoA + 3-Oxo-OPC4-CoA in the cytosol. rxn07689 (EC 2.3.1.9, 2.3.1.16), encoded by NC_011144_1_3651537_3652730 or NC_011144_1_438649_439815.
- NAD + 3-Hydroxy-OPC4-CoA <-> H+ + NADH + 3-Oxo-OPC4-CoA in the cytosol. rxn07688 (EC 1.1.1.35), encoded by NC_011144_1_3649523_3651433.
- Acetyl-CoA + (4Z,7Z,10Z,13Z,16Z,19Z)-Docosahexaenoyl-CoA <-> CoA + (6Z,9Z,12Z,15Z,18Z,21Z)-3-Oxotetracosahexa-6,9,12,15,18,21-enoyl-CoA in the cytosol. rxn07727 (EC 2.3.1.9, 2.3.1.16), encoded by NC_011144_1_3651537_3652730 or NC_011144_1_438649_439815.
- Acetyl-CoA + (4Z,7Z,10Z,13Z,16Z)-Docosapentaenoyl-CoA <-> CoA + (6Z,9Z,12Z,15Z,18Z)-3-Oxotetracosapenta-6,9,12,15,18-enoyl-CoA in the cytosol. rxn07743 (EC 2.3.1.9, 2.3.1.16), encoded by NC_011144_1_3651537_3652730 or NC_011144_1_438649_439815.
- CoA + 7-Methyl-3-oxo-6-octenoyl-CoA <-> Acetyl-CoA + 5-Methylhex-4-enoyl-CoA in the cytosol. 7-methyl-3-oxo-6-octenoyl-CoA:acetyl-CoA C-acyltransferase (EC 2.3.1.9, 2.3.1.16), encoded by NC_011144_1_3651537_3652730 or NC_011144_1_438649_439815.
- CoA + 5-Methyl-3-oxo-4-hexenoyl-CoA <-> H+ + Acetyl-CoA + Dimethylacryloyl-CoA in the cytosol. 3-methylcrotonyl-CoA:acetyl-CoA C-acyltransferase (EC 2.3.1.9, 2.3.1.16), encoded by NC_011144_1_3651537_3652730 or NC_011144_1_438649_439815.
- ATP + CoA + Butyrate -> H+ + AMP + PPi + Butyryl-CoA in the cytosol. Butanoate:CoA ligase (AMP-forming) (EC 6.2.1.2, 6.2.1.3), encoded by NC_011144_1_2306862_2308418 or NC_011144_1_2389180_2390715.
- ATP + CoA + Palmitate -> H+ + AMP + PPi + Palmitoyl-CoA in the cytosol. Palmitate:CoA ligase (AMP-forming) (EC 6.2.1.2, 6.2.1.3), encoded by NC_011144_1_2306862_2308418 or NC_011144_1_2389180_2390715.
- NAD + (S)-3-Hydroxybutyryl-CoA <-> H+ + NADH + Acetoacetyl-CoA in the cytosol. (S)-3-Hydroxybutanoyl-CoA:NAD+ oxidoreductase (EC 1.1.1.35), encoded by NC_011144_1_3649523_3651433.
- (S)-3-Hydroxydodecanoyl-CoA <-> H2O + (2E)-Dodecenoyl-CoA in the cytosol. (S)-3-Hydroxydodecanoyl-CoA hydro-lyase (EC 4.2.1.17), encoded by NC_011144_1_3649514_3651364.
- (S)-3-Hydroxyhexadecanoyl-CoA <-> H2O + (2E)-Hexadecenoyl-CoA in the cytosol. (S)-3-Hydroxyhexadecanoyl-CoA hydro-lyase (EC 4.2.1.17), encoded by NC_011144_1_3649514_3651364.
- (S)-Hydroxydecanoyl-CoA <-> H2O + (2E)-Decenoyl-CoA in the cytosol. (S)-Hydroxydecanoyl-CoA hydro-lyase (EC 4.2.1.17), encoded by NC_011144_1_3649514_3651364.
- (S)-Hydroxyoctanoyl-CoA <-> H2O + (2E)-Octenoyl-CoA in the cytosol. (S)-Hydroxyoctanoyl-CoA hydro-lyase (EC 4.2.1.17), encoded by NC_011144_1_3649514_3651364.
- (S)-Hydroxyhexanoyl-CoA <-> H2O + (2E)-Hexenoyl-CoA in the cytosol. (S)-Hydroxyhexanoyl-CoA hydro-lyase (EC 4.2.1.17), encoded by NC_011144_1_3649514_3651364.
- NAD + 3alpha,7alpha,24-Trihydroxy-5beta-cholestanoyl-CoA <-> H+ + NADH + 3alpha,7alpha-Dihydroxy-5beta-24-oxocholestanoyl-CoA in the cytosol. 3alpha,7alpha,24-trihydroxy-5beta-cholestanoyl-CoA:NAD+ oxidoreductase (EC 1.1.1.35), encoded by NC_011144_1_3649523_3651433.
- CoA + 3alpha,7alpha-Dihydroxy-5beta-24-oxocholestanoyl-CoA -> Propionyl-CoA + Chenodeoxyglycocholoyl-CoA in the cytosol. acetyl-CoA C-acyltransferase, putative / 3-ketoacyl-CoA thiolase, putative (EC 2.3.1.9, 2.3.1.16), encoded by NC_011144_1_3651537_3652730 or NC_011144_1_438649_439815.
- NAD + 3alpha,7alpha,12alpha,24-Tetrahydroxy-5beta-cholestanoyl-CoA <-> H+ + NADH + 3alpha,7alpha,12alpha-Trihydroxy-5beta-24-oxocholestanoyl-CoA in the cytosol. 3alpha,7alpha,12alpha,24-tetrahydroxy-5beta-cholestanoyl-CoA:NAD+ oxidoreductase (EC 1.1.1.35), encoded by NC_011144_1_3649523_3651433.
- NAD + (24R,25R)-3alpha,7alpha,12alpha,24-Tetrahydroxy-5beta-cholestan-26- oyl-CoA <-> H+ + NADH + 3alpha,7alpha,12alpha-Trihydroxy-5beta-24-oxocholestanoyl-CoA in the cytosol. 3alpha,7alpha,12alpha,24-tetrahydroxy-5beta-cholestanoyl-CoA:NAD+ oxidoreductase (EC 1.1.1.35), encoded by NC_011144_1_3649523_3651433.
- NAD + (Hydroxymethylphenyl)succinyl-CoA <-> H+ + NADH + Benzoylsuccinyl-CoA in the cytosol. (3S)-3-Hydroxyacyl-CoA:NAD+ oxidoreductase (EC 1.1.1.35), encoded by NC_011144_1_3649523_3651433.
- H+ + NADH + 3-Oxoadipyl-CoA -> NAD + (3S)-3-Hydroxyadipyl-CoA in the cytosol. (S)-3-hydroxyacyl-CoA:NAD+ oxidoreductase (EC 1.1.1.35), encoded by NC_011144_1_3649523_3651433.
- ATP + CoA + fa1 -> AMP + PPi + fa1coa in the cytosol. FACOAL140(ISO) (EC 6.2.1.2, 6.2.1.3), encoded by NC_011144_1_2306862_2308418 or NC_011144_1_2389180_2390715.
- ATP + CoA + fa4 -> AMP + PPi + fa4coa in the cytosol. FACOAL150(anteiso) (EC 6.2.1.2, 6.2.1.3), encoded by NC_011144_1_2306862_2308418 or NC_011144_1_2389180_2390715.
- ATP + CoA + fa3 -> AMP + PPi + fa3coa in the cytosol. FACOAL150(ISO) (EC 6.2.1.2, 6.2.1.3), encoded by NC_011144_1_2306862_2308418 or NC_011144_1_2389180_2390715.
- ATP + CoA + fa6 -> AMP + PPi + fa6coa in the cytosol. FACOAL160(ISO) (EC 6.2.1.2, 6.2.1.3), encoded by NC_011144_1_2306862_2308418 or NC_011144_1_2389180_2390715.
- ATP + CoA + fa12 -> AMP + PPi + fa12coa in the cytosol. FACOAL170(anteiso) (EC 6.2.1.2, 6.2.1.3), encoded by NC_011144_1_2306862_2308418 or NC_011144_1_2389180_2390715.
- ATP + CoA + fa11 -> AMP + PPi + fa11coa in the cytosol. FACOAL170(ISO) (EC 6.2.1.2, 6.2.1.3), encoded by NC_011144_1_2306862_2308418 or NC_011144_1_2389180_2390715.
- ATP + CoA + Myristic acid -> H+ + AMP + PPi + Myristoyl-CoA in the cytosol. acyl-coenzyme A ligase (EC 6.2.1.2, 6.2.1.3), encoded by NC_011144_1_2306862_2308418 or NC_011144_1_2389180_2390715.
- (S)-3-Hydroxyacyl-CoA <-> H2O + trans-2-Enoyl-CoA in the cytosol. (3S)-3-Hydroxyacyl-CoA hydro-lyase (EC 4.2.1.17), encoded by NC_011144_1_3649514_3651364.
- 3-Hydroxy-OPC8-CoA <-> H2O + trans-2-Enoyl-OPC8-CoA in the cytosol. rxn07679 (EC 4.2.1.17), encoded by NC_011144_1_3649514_3651364.
- 3-Hydroxy-OPC6-CoA <-> H2O + trans-2-Enoyl-OPC6-CoA in the cytosol. rxn07683 (EC 4.2.1.17), encoded by NC_011144_1_3649514_3651364.
- 3-Hydroxy-OPC4-CoA <-> H2O + trans-2-Enoyl-OPC4-CoA in the cytosol. rxn07687 (EC 4.2.1.17), encoded by NC_011144_1_3649514_3651364.
- NAD + 3-Hydroxy-5-methylhex-4-enoyl-CoA <-> H+ + NADH + 5-Methyl-3-oxo-4-hexenoyl-CoA in the cytosol. 3-hydroxy-5-methylhex-4-enoyl-CoA:NAD+ oxidoreductase (EC 1.1.1.35), encoded by NC_011144_1_3649523_3651433.
- ATP [cytosol] + CoA [cytosol] + H+ [extracellular space] + Decanoate [extracellular space] -> 2 H+ [cytosol] + AMP [cytosol] + PPi [cytosol] + Decanoyl-CoA [cytosol]. fatty-acid-CoA ligase (decanoate transport via vectoral Co-A coupling) (EC 6.2.1.2, 6.2.1.3), encoded by NC_011144_1_2306862_2308418 or NC_011144_1_2389180_2390715.
- ATP [cytosol] + CoA [cytosol] + H+ [extracellular space] + ddca [extracellular space] -> 2 H+ [cytosol] + AMP [cytosol] + PPi [cytosol] + Lauroyl-CoA [cytosol]. fatty-acid-CoA ligase (dodecanoate transport via vectoral Co-A coupling) (EC 6.2.1.2, 6.2.1.3), encoded by NC_011144_1_2306862_2308418 or NC_011144_1_2389180_2390715.
- ATP [cytosol] + CoA [cytosol] + H+ [extracellular space] + Myristic acid [extracellular space] -> 2 H+ [cytosol] + AMP [cytosol] + PPi [cytosol] + Myristoyl-CoA [cytosol]. fatty-acid-CoA ligase (tetradecanoate transport via vectoral Co-A coupling) (EC 6.2.1.2, 6.2.1.3), encoded by NC_011144_1_2306862_2308418 or NC_011144_1_2389180_2390715.
- ATP [cytosol] + CoA [cytosol] + H+ [extracellular space] + tetradecenoate [extracellular space] -> H+ [cytosol] + AMP [cytosol] + PPi [cytosol] + Tetradecenoyl-CoA [cytosol]. fatty-acid-CoA ligase (tetradecenoate transport via vectoral Co-A coupling) (EC 6.2.1.2, 6.2.1.3), encoded by NC_011144_1_2306862_2308418 or NC_011144_1_2389180_2390715.
- ATP [cytosol] + CoA [cytosol] + H+ [extracellular space] + Palmitate [extracellular space] -> 2 H+ [cytosol] + AMP [cytosol] + PPi [cytosol] + Palmitoyl-CoA [cytosol]. fatty-acid-CoA ligase (hexadecanoate transport via vectoral Co-A coupling) (EC 6.2.1.2, 6.2.1.3), encoded by NC_011144_1_2306862_2308418 or NC_011144_1_2389180_2390715.
- ATP [cytosol] + CoA [cytosol] + H+ [extracellular space] + hexadecenoate [extracellular space] -> H+ [cytosol] + AMP [cytosol] + PPi [cytosol] + Hexadecenoyl-CoA [cytosol]. fatty-acid-CoA ligase (hexadecenoate transport via vectoral Co-A coupling) (EC 6.2.1.2, 6.2.1.3), encoded by NC_011144_1_2306862_2308418 or NC_011144_1_2389180_2390715.
- ATP [cytosol] + CoA [cytosol] + H+ [extracellular space] + ocdca [extracellular space] -> 2 H+ [cytosol] + AMP [cytosol] + PPi [cytosol] + strcoa [cytosol]. fatty-acid-CoA ligase (octadecanoate transport via vectoral Co-A coupling) (EC 6.2.1.2, 6.2.1.3), encoded by NC_011144_1_2306862_2308418 or NC_011144_1_2389180_2390715.
- ATP [cytosol] + CoA [cytosol] + H+ [extracellular space] + octadecenoate [extracellular space] -> H+ [cytosol] + AMP [cytosol] + PPi [cytosol] + Octadecenoyl-CoA [cytosol]. fatty-acid-CoA ligase (octadecenoate transport via vectoral Co-A coupling) (EC 6.2.1.2, 6.2.1.3), encoded by NC_011144_1_2306862_2308418 or NC_011144_1_2389180_2390715.
- ATP [cytosol] + CoA [cytosol] + H+ [extracellular space] + Hexanoate [extracellular space] -> 2 H+ [cytosol] + AMP [cytosol] + PPi [cytosol] + Hexanoyl-CoA [cytosol]. fatty-acid-CoA ligase (hexanoate transport via vectoral Co-A coupling) (EC 6.2.1.2, 6.2.1.3), encoded by NC_011144_1_2306862_2308418 or NC_011144_1_2389180_2390715.
- ATP [cytosol] + CoA [cytosol] + H+ [extracellular space] + octanoate [extracellular space] -> 2 H+ [cytosol] + AMP [cytosol] + PPi [cytosol] + Octanoyl-CoA [cytosol]. fatty-acid-CoA ligase (octanoate transport via vectoral Co-A coupling) (EC 6.2.1.2, 6.2.1.3), encoded by NC_011144_1_2306862_2308418 or NC_011144_1_2389180_2390715.
- NAD + (S)-3-Hydroxyoctadecanoyl-CoA -> H+ + NADH + 3-Oxostearoyl-CoA in the cytosol. 3-hydroxyacyl-CoA dehydrogenase (3-oxooctadecanoyl-CoA) (EC 1.1.1.35), encoded by NC_011144_1_3649523_3651433.
- CoA + 3-Oxostearoyl-CoA -> H+ + Acetyl-CoA + Palmitoyl-CoA in the cytosol. 3-ketoacyl-CoA thiolase (EC 2.3.1.9, 2.3.1.16), encoded by NC_011144_1_3651537_3652730 or NC_011144_1_438649_439815.
- ATP + CoA + octanoate -> H+ + AMP + PPi + Octanoyl-CoA in the cytosol. octanoyl-CoA ligase (EC 6.2.1.2, 6.2.1.3), encoded by NC_011144_1_2306862_2308418 or NC_011144_1_2389180_2390715.
- ATP + CoA + octadecynoate -> AMP + PPi + Octadecynoyl-CoA in the cytosol. fatty-acid--CoA ligase (octadecynoate) (EC 6.2.1.2, 6.2.1.3), encoded by NC_011144_1_2306862_2308418 or NC_011144_1_2389180_2390715.
- ATP + CoA + ocdca -> H+ + AMP + PPi + strcoa in the cytosol. acyl-coenzyme A ligase (EC 6.2.1.2, 6.2.1.3), encoded by NC_011144_1_2306862_2308418 or NC_011144_1_2389180_2390715.
- ATP + CoA + ddca -> H+ + AMP + PPi + Lauroyl-CoA in the cytosol. acyl-coenzyme A ligase (EC 6.2.1.2, 6.2.1.3), encoded by NC_011144_1_2306862_2308418 or NC_011144_1_2389180_2390715.
- ATP + CoA + Decanoate -> H+ + AMP + PPi + Decanoyl-CoA in the cytosol. fatty-acid--CoA ligase (decanoate), peroxisomal (EC 6.2.1.2, 6.2.1.3), encoded by NC_011144_1_2306862_2308418 or NC_011144_1_2389180_2390715.
- ATP + CoA + Fatty acid (Iso-C16:1) <-> H+ + AMP + PPi + Iso-C16:1 CoA in the cytosol. fatty-acid--CoA ligase (Iso-C16:1) (EC 6.2.1.2, 6.2.1.3), encoded by NC_011144_1_2306862_2308418 or NC_011144_1_2389180_2390715.
- ATP + CoA + Fatty acid (Anteiso-C17:1) <-> H+ + AMP + PPi + Anteiso-C17:1 CoA in the cytosol. fatty-acid--CoA ligase (anteiso-C17:1) (EC 6.2.1.2, 6.2.1.3), encoded by NC_011144_1_2306862_2308418 or NC_011144_1_2389180_2390715.
- ATP + CoA + Fatty acid (Iso-C17:1) <-> H+ + AMP + PPi + Iso-C17:1 CoA in the cytosol. fatty-acid--CoA ligase (Iso-C17:1) (EC 6.2.1.2, 6.2.1.3), encoded by NC_011144_1_2306862_2308418 or NC_011144_1_2389180_2390715.
- ATP + CoA + fa1 -> AMP + PPi + Iso-C14:0 CoA in the cytosol. fatty-acid--CoA ligase (Iso-C14:0) (EC 6.2.1.2, 6.2.1.3), encoded by NC_011144_1_2306862_2308418 or NC_011144_1_2389180_2390715.
- ATP + CoA + fa4 -> AMP + PPi + Anteiso-C15:0 CoA in the cytosol. fatty-acid--CoA ligase (anteiso-C15:0) (EC 6.2.1.2, 6.2.1.3), encoded by NC_011144_1_2306862_2308418 or NC_011144_1_2389180_2390715.
- ATP + CoA + fa3 -> AMP + PPi + Iso-C15:0 CoA in the cytosol. fatty-acid--CoA ligase (Iso-C15:0) (EC 6.2.1.2, 6.2.1.3), encoded by NC_011144_1_2306862_2308418 or NC_011144_1_2389180_2390715.
- ATP + CoA + fa6 -> AMP + PPi + Iso-C16:0 CoA in the cytosol. fatty-acid--CoA ligase (Iso-C16:0) (EC 6.2.1.2, 6.2.1.3), encoded by NC_011144_1_2306862_2308418 or NC_011144_1_2389180_2390715.
- ATP + CoA + fa11 -> AMP + PPi + Iso-C17:0 CoA in the cytosol. fatty-acid--CoA ligase (Iso-C17:0) (EC 6.2.1.2, 6.2.1.3), encoded by NC_011144_1_2306862_2308418 or NC_011144_1_2389180_2390715.
- ATP + CoA + Oleate -> H+ + AMP + PPi + cis-octadec-9-enoyl-coa in the cytosol. acyl coa transferase (c18:1(c9)) (EC 6.2.1.2, 6.2.1.3), encoded by NC_011144_1_2306862_2308418 or NC_011144_1_2389180_2390715.
- NAD + (2R)-3-hydroxy-2-methylpropanoate <-> H+ + NADH + (2S)-2-methyl-3-oxopropanoate in the cytosol. 3-Hydroxy-2-methylpropanoate:NAD+ oxidoreductase (EC 1.1.1.35), encoded by NC_011144_1_3649523_3651433 or NC_011144_1_1883576_1882701.

Genes: NC_011144_1_3651537_3652730, NC_011144_1_438649_439815, NC_011144_1_2306862_2308418, NC_011144_1_2389180_2390715, NC_011144_1_3649523_3651433, NC_011144_1_3649514_3651364, NC_011144_1_1883576_1882701